# De Novo Triacylglycerol Biosynthesis TG(18:0/18:1(9Z)/24:1(15Z)) (SMP0018475, PW019350)

Organism: Homo sapiens
Category: Metabolic

## Reactions
1. NADH + Dihydroxyacetone phosphate + Hydrogen Ion => NAD + Glycerol 3-phosphate; catalyst: Glycerol-3-phosphate dehydrogenase [NAD(+)], cytoplasmic (GPD1)
2. Stearoyl-CoA + Glycerol 3-phosphate => Coenzyme A + LPA(18:0/0:0); catalyst: Glycerol-3-phosphate acyltransferase 1, mitochondrial (GPAM)
3. LPA(18:0/0:0) + Oleoyl-CoA => Coenzyme A + PA(18:0/18:1(9Z)); catalyst: 1-acyl-sn-glycerol-3-phosphate acyltransferase alpha (AGPAT1)
4. Water + PA(18:0/18:1(9Z)) => DG(18:0/18:1(9Z)/0:0) + Phosphate; catalyst: Phosphatidate phosphatase LPIN1 (LPIN1)
5. DG(18:0/18:1(9Z)/0:0) + Nervonoyl-CoA => Coenzyme A + TG(18:0/18:1(9Z)/24:1(15Z)); catalyst: Diacylglycerol O-acyltransferase 1 (DGAT1)

## Linked pathways
Glycolysis via Dihydroxyacetone phosphate

## Proteins
1-acyl-sn-glycerol-3-phosphate acyltransferase alpha (AGPAT1, Q99943); Diacylglycerol O-acyltransferase 1 (DGAT1, O75907); Glycerol-3-phosphate acyltransferase 1, mitochondrial (GPAM, Q9HCL2); Glycerol-3-phosphate dehydrogenase [NAD(+)], cytoplasmic (GPD1, P21695); Phosphatidate phosphatase LPIN1 (LPIN1, Q14693)

## Metabolites
Coenzyme A; DG(18:0/18:1(9Z)/0:0); Dihydroxyacetone phosphate; Glycerol 3-phosphate; Hydrogen Ion; LPA(18:0/0:0); NAD; NADH; Nervonoyl-CoA; Oleoyl-CoA; PA(18:0/18:1(9Z)); Phosphate; Stearoyl-CoA; TG(18:0/18:1(9Z)/24:1(15Z)); Water

## Summary
A triglyceride (TG, triacylglycerol, TAG, or triacylglyceride) is an ester derived from glycerol and three fatty acids. Triglycerides are the main constituents of body fat in humans and other animals, as well as vegetable fat. They are also present in the blood to enable the bidirectional transference of adipose fat and blood glucose from the liver, and are a major component of human skin oils. (Wikipedia) De novo biosynthesis of triglycerides is also known as the phosphatidic acid pathway, and it is mainly associated with the liver and adipose tissue. All membrane-localized enzymes are coloured dark green in the image. First, dihydroxyacetone phosphate (or glycerone phosphate) from glycolysis is used by the cytosolic enzyme glycerol-3-phosphate dehydrogenase [NAD(+)] to synthesize sn-glycerol 3-phosphate. Second, the mitochondrial outer membrane enzyme glycerol-3-phosphate acyltransferase esterifies an acyl-group to the sn-1 position of sn-glycerol 3-phosphate to form 1-acyl-sn-glycerol 3-phosphate (lysophosphatidic acid or LPA). The next three steps are localized to the endoplasmic reticulum membrane. The enzyme 1-acyl-sn-glycerol-3-phosphate acyltransferase converts LPA into phosphatidic acid (1,2-diacyl-sn-glycerol 3-phosphate) by esterifying an acyl-group to the sn-2 position of the glycerol backbone. Next, magnesium-dependent phosphatidate phosphatase catalyzes the conversion of phosphatidic acid into diacylglycerol. Last, the enzyme diacylglycerol O-acyltransferase synthesizes triacylglycerol from diacylglycerol and a fatty acyl-CoA.

## References
PMID 18238778, PMID 21873652, PMID 16214399, PMID 8944226, PMID 24549054, PMID 7772607, PMID 14702039, PMID 17974005